One subsystem of Model Exported from COBRA Toolbox (Rimmi-K/chkn26), a genome-scale metabolic model of an organism or community that the file does not name: 24 reactions and 6 genes.

- Water + heparan sulfate, degradation product 3 → N-acetyl-D-glucosamine + heparan sulfate, degradation product 4 in the unknownCompartment4. alpha-N-acetylglucosaminidase, lysosomal (EC 3.2.1.50), encoded by 1007055308.
- Water + heparan sulfate, degradation product 4 → heparan sulfate, degradation product 5 + L-iduronate in the unknownCompartment4. alpha-L-iduronidase, lysosomal (EC 3.2.1.76), encoded by 427294.
- Water + heparan sulfate, degradation product 5 ⇌ proton + sulfate + heparan sulfate, degradation product 6 in the unknownCompartment4. N-acetylglucosamine-6-sulfatase, lysosomal (EC 3.1.6.14), encoded by 417829.
- Water + heparan sulfate, degradation product 6 → proton + sulfate + heparan sulfate, degradation product 7 in the unknownCompartment4. heparan-N-sulfatase, lysosomal (EC 3.10.1.1), encoded by 422081.
- Water + heparan sulfate, degradation product 10 ⇌ proton + sulfate + heparan sulfate, degradation product 11 in the unknownCompartment4. N-acetylglucosamine-3-sulfatase, lysosomal (EC 3.1.6.15), no gene assigned.
- Water + heparan sulfate, degradation product 11 ⇌ proton + sulfate + heparan sulfate, degradation product 12 in the unknownCompartment4. N-acetylglucosamine-6-sulfatase, lysosomal (EC 3.1.6.14), encoded by 417829.
- Water + heparan sulfate, degradation product 12 → proton + sulfate + heparan sulfate, degradation product 13 in the unknownCompartment4. heparan-N-sulfatase, lysosomal (EC 3.10.1.1), encoded by 422081.
- Water + heparan sulfate, degradation product 17 ⇌ proton + sulfate + heparan sulfate, degradation product 18 in the unknownCompartment4. N-acetylglucosamine-3-sulfatase, lysosomal (EC 3.1.6.15), no gene assigned.
- Water + heparan sulfate, degradation product 18 → proton + sulfate + heparan sulfate, degradation product 19 in the unknownCompartment4. heparan-N-sulfatase, lysosomal (EC 3.10.1.1), encoded by 422081.
- Water + GlcNAc(3S)-alpha-1,4-GlcA-beta-1,3-Gal-beta-1,3-Gal-beta-1,4-Xylose ⇌ proton + sulfate + GlcNAc-GlcA-(Gal)2-Xyl in the unknownCompartment4. N-acetylglucosamine-3-sulfatase, lysosomal (EC 3.1.6.15), no gene assigned.
- Water + GlcNAc-GlcA-(Gal)2-Xyl → N-acetyl-D-glucosamine + GlcA-beta-1,3-Gal-beta-1,3-Gal-beta-1,4-Xylose in the unknownCompartment4. alpha-N-acetylglucosaminidase, lysosomal (EC 3.2.1.50), encoded by 1007055308.
- 3 Water + GlcA-beta-1,3-Gal-beta-1,3-Gal-beta-1,4-Xylose → 2 D-Galactose + D-glucuronate + aldehydo-D-xylose in the unknownCompartment4. degradation of proteoglycan linkage region, lysosomal, no gene assigned.
- Water + heparan sulfate, free chain ⇌ proton + sulfate + heparan sulfate, degradation product 1 in the unknownCompartment4. N-acetylglucosamine-6-sulfatase, lysosomal (EC 3.1.6.14), encoded by 417829.
- Water + heparan sulfate, degradation product 1 → proton + sulfate + heparan sulfate, degradation product 2 in the unknownCompartment4. heparan-N-sulfatase, lysosomal (EC 3.10.1.1), encoded by 422081.
- Water + heparan sulfate, degradation product 8 → N-acetyl-D-glucosamine + heparan sulfate, degradation product 9 in the unknownCompartment4. alpha-N-acetylglucosaminidase, lysosomal (EC 3.2.1.50), encoded by 1007055308.
- Water + heparan sulfate, degradation product 9 → D-glucuronate + heparan sulfate, degradation product 10 in the unknownCompartment4. beta-glucuronidase, lysosomal (EC 3.2.1.31), encoded by 427823.
- Water + heparan sulfate, degradation product 14 → N-acetyl-D-glucosamine + heparan sulfate, degradation product 15 in the unknownCompartment4. alpha-N-acetylglucosaminidase, lysosomal (EC 3.2.1.50), encoded by 1007055308.
- Water + heparan sulfate, degradation product 15 → proton + sulfate + heparan sulfate, degradation product 16 in the unknownCompartment4. iduronate-2-sulfatase, lysosomal (EC 3.1.6.13), encoded by 422392.
- Water + heparan sulfate, degradation product 16 → L-iduronate + heparan sulfate, degradation product 17 in the unknownCompartment4. alpha-L-iduronidase, lysosomal (EC 3.2.1.76), encoded by 427294.
- Water + heparan sulfate, degradation product 20 → N-acetyl-D-glucosamine + IdoA2S-beta-1,4-GlcNAc(3S)-alpha-1,4-GlcA-beta-1,3-Gal-beta-1,3-Gal-beta-1,4-Xylose in the unknownCompartment4. alpha-N-acetylglucosaminidase, lysosomal (EC 3.2.1.50), encoded by 1007055308.
- Water + IdoA2S-beta-1,4-GlcNAc(3S)-alpha-1,4-GlcA-beta-1,3-Gal-beta-1,3-Gal-beta-1,4-Xylose → proton + sulfate + IdoA-beta-1,4-GlcNAc(3S)-alpha-1,4-GlcA-beta-1,3-Gal-beta-1,3-Gal-beta-1,4-Xylose in the unknownCompartment4. iduronate-2-sulfatase, lysosomal (EC 3.1.6.13), encoded by 422392.
- Water + IdoA-beta-1,4-GlcNAc(3S)-alpha-1,4-GlcA-beta-1,3-Gal-beta-1,3-Gal-beta-1,4-Xylose → L-iduronate + GlcNAc(3S)-alpha-1,4-GlcA-beta-1,3-Gal-beta-1,3-Gal-beta-1,4-Xylose in the unknownCompartment4. alpha-L-iduronidase, lysosomal (EC 3.2.1.76), encoded by 427294.
- Water + Heparan sulfate proteoglycan → protein-linked serine residue (glycosaminoglycan attachment site) + heparan sulfate, free chain in the unknownCompartment4. heparan sulfate proteoglycan protease, lysosome (endosome), no gene assigned.
- Water + heparan sulfate, degradation product 9 → D-glucuronate + heparan sulfate, degradation product 10 in the unknownCompartment2. beta-glucuronidase, extracellular (EC 3.2.1.31), encoded by 427823.

Genes: 427823, 1007055308, 422081, 427294, 422392, 417829

Subsystem: Heparan sulfate degradation